miBC2022_Adlercreutzia_murintestinalis_DSM112345-draft (thh32/MiMiC2): UDP-N-acetylmuramoyl-pentapeptide biosynthesis III (meso-diaminopimelate containing)
Organism: an organism or community that the file does not name
8 reactions and 5 genes.

1. Phosphoenolpyruvate:UDP-N-acetyl-D-glucosamine 1-carboxyvinyl-transferase (rxn00461_c0), EC 2.5.1.7
   Phosphoenolpyruvate + UDP-N-acetylglucosamine -> Phosphate + UDP-N-acetylglucosamine enolpyruvate  (cytosol)
   Genes: NODE_5_length_114693_cov_14.935855_89401_90642
   KEGG R00660; MetaNetX MNXR105032

2. UDP-N-acetylmuramate:NADP+ oxidoreductase (rxn02284_c0), EC 1.3.1.98, 1.1.1.158
   H+ + NADH + UDP-N-acetylglucosamine enolpyruvate -> NAD + UDP-MurNAc  (cytosol)
   Genes: NODE_9_length_89187_cov_16.602491_8456_9319
   MetaNetX MNXR108012

3. UDP-N-acetylmuramate:L-alanine ligase (ADP-forming) (rxn02286_c0), EC 6.3.2.8
   ATP + L-Alanine + UDP-MurNAc -> H+ + ADP + Phosphate + UDP-N-acetylmuramoyl-L-alanine  (cytosol)
   Genes: NODE_9_length_89187_cov_16.602491_7024_8391
   MetaNetX MNXR105039

4. UDP-N-acetylmuramate:NADP+ oxidoreductase (rxn02285_c0), EC 1.3.1.98, 1.1.1.158
   H+ + NADPH + UDP-N-acetylglucosamine enolpyruvate -> NADP + UDP-MurNAc  (cytosol)
   Genes: NODE_9_length_89187_cov_16.602491_8456_9319
   MetaNetX MNXR105041

5. D-AlanineD-Alanine ligase (ADP-forming) (rxn00851_c0), EC 6.3.2.4
   ATP + 2 D-Alanine -> H+ + ADP + Phosphate + Ala-Ala  (cytosol)
   Genes: NODE_16_length_57780_cov_17.549400_44737_45687
   KEGG R01150; MetaNetX MNXR95678

6. UDP-N-acetylmuramoyl-L-alanyl-D-glutamyl-L-lysine:alanyl-D-alanine ligase (ADP-forming) (rxn03140_c0), EC 6.3.2.10
   ATP + Ala-Ala + UDP-N-acetylmuramoyl-L-alanyl-D-glutamyl-L-lysine -> H+ + ADP + Phosphate + UDP-N-acetylmuramoyl-L-alanyl-D-glutamyl-L-lysyl-D-alanyl-D-alanine  (cytosol)

7. UDP-N-acetylmuramoyl-L-alanyl-D-glutamyl-meso-2,6-diaminoheptanedioate:D-alanyl-D-alanine ligase(ADP-forming) (rxn03164_c0), EC 6.3.2.10
   ATP + Ala-Ala + UDP-N-acetylmuramoyl-L-alanyl-D-gamma-glutamyl-meso-2-6-diaminopimelate -> H+ + ADP + Phosphate + UDP-N-acetylmuramoyl-L-alanyl-D-glutamyl-6-carboxy-L-lysyl-D-alanyl- D-alanine  (cytosol)
   KEGG R04617; MetaNetX MNXR109004

8. UDP-N-acetylmuramoyl-L-alanyl-D-glutamate:(L)-meso-2,6-diaminoheptanedioate gamma-ligase (ADP-forming) (rxn02011_c0), EC 6.3.2.13
   ATP + meso-2,6-Diaminopimelate + UDP-N-acetylmuramoyl-L-alanyl-D-glutamate -> H+ + ADP + Phosphate + UDP-N-acetylmuramoyl-L-alanyl-D-gamma-glutamyl-meso-2-6-diaminopimelate  (cytosol)
   Genes: NODE_2_length_128759_cov_15.094683_100798_102141
   KEGG R02788; MetaNetX MNXR107722

Genes: NODE_5_length_114693_cov_14.935855_89401_90642, NODE_16_length_57780_cov_17.549400_44737_45687, NODE_2_length_128759_cov_15.094683_100798_102141, NODE_9_length_89187_cov_16.602491_8456_9319, NODE_9_length_89187_cov_16.602491_7024_8391